Pathway: Biosynthesis of amino acids - Pseudolactococcus piscium
KEGG pathway lpk01230
Organism: Pseudolactococcus piscium (Prokaryotes > Bacteria > Bacilli > Pseudolactococcus)
Projected from a reference pathway through KEGG orthologs, so not all of it need apply to this organism.
Class: Pathway map

This map presents a modular architecture of the biosynthesis pathways of twenty amino acids, which may be viewed as consisting of the core part and its extensions. The core part is the KEGG module for conversion of three-carbon compounds from glyceraldehyde-3P to pyruvate, together with the pathways around serine and glycine. This KEGG module is the most conserved one in the KEGG MODULE database and is found in almost all the completely sequenced genomes. The extensions are the pathways containing the reaction modules RM001, RM033, RM032, and RM002 for biosynthesis of branched-chain amino acids (left) and basic amino acids (bottom), and the pathways for biosynthesis of histidine and aromatic amino acids (top right). It is interesting to note that the so-called essential amino acids that cannot be synthesized in human and other organisms generally appear in these extensions. Furthermore, the bottom extension of basic amino acids appears to be most divergent containing multiple pathways for lysine biosynthesis and multiple gene sets for arginine biosynthesis.

Valine/isoleucine biosynthesis, pyruvate => valine / 2-oxobutanoate => isoleucine (module M00019, complete in this genome)
1. Pyruvate => (S)-2-Acetolactate. (S)-2-Acetolactate + CO2 <=> 2 Pyruvate (R00226, EC 2.2.1.6). Catalysed by acetolactate synthase I/II/III large subunit: ilvB (LACPI_0280), alsS (LACPI_1143); acetolactate synthase I/III small subunit: ilvH (LACPI_0281).
2. (S)-2-Acetolactate <=> 3-Hydroxy-3-methyl-2-oxobutanoic acid (R05071, EC 1.1.1.86). Catalysed by ketol-acid reductoisomerase: ilvC (LACPI_0282).
3. 3-Hydroxy-3-methyl-2-oxobutanoic acid => (R)-2,3-Dihydroxy-3-methylbutanoate. (R)-2,3-Dihydroxy-3-methylbutanoate + NADP+ <=> 3-Hydroxy-3-methyl-2-oxobutanoic acid + NADPH + H+ (R04440, EC 1.1.1.86). Catalysed by ketol-acid reductoisomerase: ilvC.
* Alternative to steps 2-3: (S)-2-Acetolactate => (R)-2,3-Dihydroxy-3-methylbutanoate. (R)-2,3-Dihydroxy-3-methylbutanoate + NADP+ <=> (S)-2-Acetolactate + NADPH + H+ (R04439, EC 1.1.1.86). Catalysed by ketol-acid reductoisomerase: ilvC.
4. (R)-2,3-Dihydroxy-3-methylbutanoate => 3-Methyl-2-oxobutanoic acid. (R)-2,3-Dihydroxy-3-methylbutanoate <=> 3-Methyl-2-oxobutanoic acid + H2O (R04441, EC 4.2.1.9). Catalysed by dihydroxy-acid dehydratase: ilvD (LACPI_0278).
5. 3-Methyl-2-oxobutanoic acid <=> L-Valine. L-Valine + 2-Oxoglutarate <=> 3-Methyl-2-oxobutanoic acid + L-Glutamate (R01214, EC 2.6.1.42). Catalysed by branched-chain amino acid aminotransferase: ilvE (LACPI_1202).
6. New starting compound: 2-Oxobutanoate => (S)-2-Aceto-2-hydroxybutanoate. Pyruvate + 2-Oxobutanoate <=> (S)-2-Aceto-2-hydroxybutanoate + CO2 (R08648, EC 2.2.1.6). Catalysed by acetolactate synthase I/II/III large subunit: ilvB, alsS; acetolactate synthase I/III small subunit: ilvH.
7. (S)-2-Aceto-2-hydroxybutanoate <=> (R)-3-Hydroxy-3-methyl-2-oxopentanoate (R05069, EC 1.1.1.86). Catalysed by ketol-acid reductoisomerase: ilvC.
8. (R)-3-Hydroxy-3-methyl-2-oxopentanoate => (R)-2,3-Dihydroxy-3-methylpentanoate. (R)-2,3-Dihydroxy-3-methylpentanoate + NADP+ <=> (R)-3-Hydroxy-3-methyl-2-oxopentanoate + NADPH + H+ (R05068, EC 1.1.1.86). Catalysed by ketol-acid reductoisomerase: ilvC.
9. (R)-2,3-Dihydroxy-3-methylpentanoate => (S)-3-Methyl-2-oxopentanoic acid. (R)-2,3-Dihydroxy-3-methylpentanoate <=> (S)-3-Methyl-2-oxopentanoic acid + H2O (R05070, EC 4.2.1.9). Catalysed by dihydroxy-acid dehydratase: ilvD.
10. (S)-3-Methyl-2-oxopentanoic acid <=> L-Isoleucine. L-Isoleucine + 2-Oxoglutarate <=> (S)-3-Methyl-2-oxopentanoic acid + L-Glutamate (R02199, EC 2.6.1.42). Catalysed by branched-chain amino acid aminotransferase: ilvE.

Methionine biosynthesis, aspartate => homoserine => methionine (module M00017, complete in this genome)
1. L-Aspartate => 4-Phospho-L-aspartate. ATP + L-Aspartate <=> ADP + 4-Phospho-L-aspartate (R00480, EC 2.7.2.4). Catalysed by aspartate kinase: LACPI_1650.
2. 4-Phospho-L-aspartate => L-Aspartate 4-semialdehyde. L-Aspartate 4-semialdehyde + Orthophosphate + NADP+ <=> 4-Phospho-L-aspartate + NADPH + H+ (R02291, EC 1.2.1.11). Catalysed by aspartate-semialdehyde dehydrogenase: LACPI_1013.
3. L-Aspartate 4-semialdehyde => L-Homoserine. L-Homoserine + NAD+ <=> L-Aspartate 4-semialdehyde + NADH + H+ (R01773, EC 1.1.1.3). Catalysed by homoserine dehydrogenase: LACPI_1260. Alternatively: L-Homoserine + NADP+ <=> L-Aspartate 4-semialdehyde + NADPH + H+ (R01775, EC 1.1.1.3). Catalysed by homoserine dehydrogenase: LACPI_1260.
4. L-Homoserine => O-Succinyl-L-homoserine. Succinyl-CoA + L-Homoserine <=> CoA + O-Succinyl-L-homoserine (R01777, EC 2.3.1.46). Catalysed by homoserine O-succinyltransferase/O-acetyltransferase: LACPI_1045.
5. O-Succinyl-L-homoserine => L-Cystathionine. O-Succinyl-L-homoserine + L-Cysteine <=> L-Cystathionine + Succinate (R03260, EC 2.5.1.48). Catalysed by cystathionine gamma-synthase: metI2 (LACPI_0578).
6. From the product of step 3: L-Homoserine => O-Phospho-L-homoserine. ATP + L-Homoserine <=> ADP + O-Phospho-L-homoserine (R01771, EC 2.7.1.39). Catalysed by homoserine kinase: thrB (LACPI_1259).
7. O-Phospho-L-homoserine => L-Cystathionine. Reaction R13363. No gene is listed for this step.
8. L-Cystathionine => L-Homocysteine. L-Cystathionine + H2O <=> L-Homocysteine + Ammonia + Pyruvate (R01286, EC 4.4.1.13). Catalysed by cysteine-S-conjugate beta-lyase: patB (LACPI_0579).
9. L-Homocysteine => L-Methionine. 5-Methyltetrahydropteroyltri-L-glutamate + L-Homocysteine <=> Tetrahydropteroyltri-L-glutamate + L-Methionine (R04405, EC 2.1.1.14). Catalysed by 5-methyltetrahydropteroyltriglutamate--homocysteine methyltransferase: LACPI_1093.

Histidine biosynthesis, PRPP => histidine (module M00026, complete in this genome)
1. 5-Phospho-alpha-D-ribose 1-diphosphate => 1-(5-Phospho-D-ribosyl)-ATP. 1-(5-Phospho-D-ribosyl)-ATP + Diphosphate <=> ATP + 5-Phospho-alpha-D-ribose 1-diphosphate (R01071, EC 2.4.2.17). Catalysed by ATP phosphoribosyltransferase: hisG (LACPI_0027); ATP phosphoribosyltransferase regulatory subunit: hisZ (LACPI_0026).
2. 1-(5-Phospho-D-ribosyl)-ATP => Phosphoribosyl-AMP. 1-(5-Phospho-D-ribosyl)-ATP + H2O <=> Phosphoribosyl-AMP + Diphosphate (R04035, EC 3.6.1.31). Catalysed by phosphoribosyl-ATP pyrophosphohydrolase: hisE (LACPI_0035).
3. Phosphoribosyl-AMP => 5-(5-Phospho-D-ribosylaminoformimino)-1-(5-phosphoribosyl)-imidazole-4-carboxamide. Phosphoribosyl-AMP + H2O <=> 5-(5-Phospho-D-ribosylaminoformimino)-1-(5-phosphoribosyl)-imidazole-4-carboxamide (R04037, EC 3.5.4.19). Catalysed by phosphoribosyl-AMP cyclohydrolase: hisI (LACPI_0034).
4. 5-(5-Phospho-D-ribosylaminoformimino)-1-(5-phosphoribosyl)-imidazole-4-carboxamide <=> N-(5'-Phospho-D-1'-ribulosylformimino)-5-amino-1-(5''-phospho-D-ribosyl)-4-imidazolecarboxamide (R04640, EC 5.3.1.16). Catalysed by phosphoribosylformimino-5-aminoimidazole carboxamide ribotide isomerase: hisA (LACPI_0032).
5. N-(5'-Phospho-D-1'-ribulosylformimino)-5-amino-1-(5''-phospho-D-ribosyl)-4-imidazolecarboxamide => D-erythro-1-(Imidazol-4-yl)glycerol 3-phosphate. N-(5'-Phospho-D-1'-ribulosylformimino)-5-amino-1-(5''-phospho-D-ribosyl)-4-imidazolecarboxamide + L-Glutamine <=> D-erythro-1-(Imidazol-4-yl)glycerol 3-phosphate + 1-(5'-Phosphoribosyl)-5-amino-4-imidazolecarboxamide + L-Glutamate (R04558, EC 4.3.2.10). Catalysed by imidazole glycerol-phosphate synthase subunit HisF: hisF (LACPI_0033); imidazole glycerol-phosphate synthase subunit HisH: hisH (LACPI_0031).
6. D-erythro-1-(Imidazol-4-yl)glycerol 3-phosphate => 3-(Imidazol-4-yl)-2-oxopropyl phosphate. D-erythro-1-(Imidazol-4-yl)glycerol 3-phosphate <=> 3-(Imidazol-4-yl)-2-oxopropyl phosphate + H2O (R03457, EC 4.2.1.19). Catalysed by imidazoleglycerol-phosphate dehydratase: hisB (LACPI_0030).
7. 3-(Imidazol-4-yl)-2-oxopropyl phosphate => L-Histidinol phosphate. L-Histidinol phosphate + 2-Oxoglutarate <=> 3-(Imidazol-4-yl)-2-oxopropyl phosphate + L-Glutamate (R03243, EC 2.6.1.9). Catalysed by histidinol-phosphate aminotransferase: hisC (LACPI_0025).
8. L-Histidinol phosphate => L-Histidinol. L-Histidinol phosphate + H2O <=> L-Histidinol + Orthophosphate (R03013, EC 3.1.3.15). Catalysed by histidinol-phosphatase (PHP family): hisJ (LACPI_1671).
9. L-Histidinol => L-Histidinal. L-Histidinol + NAD+ <=> L-Histidinal + NADH + H+ (R03012, EC 1.1.1.23). Catalysed by histidinol dehydrogenase: hisD (LACPI_0028).
10. L-Histidinal => L-Histidine. L-Histidinal + H2O + NAD+ <=> L-Histidine + NADH + H+ (R01163, EC 1.1.1.23). Catalysed by histidinol dehydrogenase: hisD.

Tryptophan biosynthesis, chorismate => tryptophan (module M00023, complete in this genome)
1. Chorismate => Anthranilate. Chorismate + Ammonia <=> Anthranilate + Pyruvate + H2O (R00985, EC 4.1.3.27). Catalysed by anthranilate synthase component I: trpE (LACPI_0905); anthranilate synthase component II: trpG (LACPI_0906). Alternatively: Chorismate + L-Glutamine <=> Anthranilate + Pyruvate + L-Glutamate (R00986, EC 4.1.3.27). Catalysed by anthranilate synthase component I: trpE; anthranilate synthase component II: trpG.
2. Anthranilate => N-(5-Phospho-D-ribosyl)anthranilate. N-(5-Phospho-D-ribosyl)anthranilate + Diphosphate <=> Anthranilate + 5-Phospho-alpha-D-ribose 1-diphosphate (R01073, EC 2.4.2.18). Catalysed by anthranilate phosphoribosyltransferase: trpD (LACPI_0907).
3. N-(5-Phospho-D-ribosyl)anthranilate <=> 1-(2-Carboxyphenylamino)-1-deoxy-D-ribulose 5-phosphate (R03509, EC 5.3.1.24). Catalysed by phosphoribosylanthranilate isomerase: trpF (LACPI_0910).
4. 1-(2-Carboxyphenylamino)-1-deoxy-D-ribulose 5-phosphate => Indoleglycerol phosphate. 1-(2-Carboxyphenylamino)-1-deoxy-D-ribulose 5-phosphate <=> Indoleglycerol phosphate + CO2 + H2O (R03508, EC 4.1.1.48). Catalysed by indole-3-glycerol phosphate synthase: trpC (LACPI_0909).
5. Indoleglycerol phosphate => L-Tryptophan. L-Serine + Indoleglycerol phosphate <=> L-Tryptophan + D-Glyceraldehyde 3-phosphate + H2O (R02722, EC 4.2.1.20). Catalysed by tryptophan synthase alpha chain: trpA (LACPI_0913); tryptophan synthase beta chain: trpB (LACPI_0911).

Glycolysis, core module involving three-carbon compounds (module M00002, complete in this genome)
1. Glycerone phosphate <=> D-Glyceraldehyde 3-phosphate. D-Glyceraldehyde 3-phosphate <=> Glycerone phosphate (R01015, EC 5.3.1.1). Catalysed by triosephosphate isomerase (TIM): tpiA (LACPI_1896).
2. D-Glyceraldehyde 3-phosphate <=> 3-Phospho-D-glyceroyl phosphate. D-Glyceraldehyde 3-phosphate + Orthophosphate + NAD+ <=> 3-Phospho-D-glyceroyl phosphate + NADH + H+ (R01061, EC 1.2.1.12). Catalysed by glyceraldehyde 3-phosphate dehydrogenase (phosphorylating): gap (LACPI_0285).
3. 3-Phospho-D-glyceroyl phosphate <=> 3-Phospho-D-glycerate. ATP + 3-Phospho-D-glycerate <=> ADP + 3-Phospho-D-glyceroyl phosphate (R01512, EC 2.7.2.3). Catalysed by phosphoglycerate kinase: pgk (LACPI_0157).
4. 3-Phospho-D-glycerate <=> 2-Phospho-D-glycerate. 2-Phospho-D-glycerate <=> 3-Phospho-D-glycerate (R01518, EC 5.4.2.11). Catalysed by 2,3-bisphosphoglycerate-dependent phosphoglycerate mutase: gpmA (LACPI_1874).
5. 2-Phospho-D-glycerate <=> Phosphoenolpyruvate. 2-Phospho-D-glycerate <=> Phosphoenolpyruvate + H2O (R00658, EC 4.2.1.11). Catalysed by enolase 1/2/3: eno (LACPI_1739).
6. Phosphoenolpyruvate => Pyruvate. ATP + Pyruvate <=> ADP + Phosphoenolpyruvate (R00200, EC 2.7.1.40). Catalysed by pyruvate kinase: pyk (LACPI_1266).

Ornithine biosynthesis, glutamate => ornithine (module M00028, complete in this genome)
1. L-Glutamate => N-Acetyl-L-glutamate. Acetyl-CoA + L-Glutamate <=> CoA + N-Acetyl-L-glutamate (R00259, EC 2.3.1.1). Catalysed by glutamate N-acetyltransferase / amino-acid N-acetyltransferase: argJ (LACPI_1364).
2. N-Acetyl-L-glutamate => N-Acetyl-L-glutamate 5-phosphate. ATP + N-Acetyl-L-glutamate <=> ADP + N-Acetyl-L-glutamate 5-phosphate (R02649, EC 2.7.2.8). Catalysed by acetylglutamate kinase: argB (LACPI_1362).
3. N-Acetyl-L-glutamate 5-phosphate => N-Acetyl-L-glutamate 5-semialdehyde. N-Acetyl-L-glutamate 5-semialdehyde + Orthophosphate + NADP+ <=> N-Acetyl-L-glutamate 5-phosphate + NADPH + H+ (R03443, EC 1.2.1.38). Catalysed by N-acetyl-gamma-glutamyl-phosphate reductase: argC (LACPI_1365).
4. N-Acetyl-L-glutamate 5-semialdehyde => N-Acetylornithine. N-Acetylornithine + 2-Oxoglutarate <=> N-Acetyl-L-glutamate 5-semialdehyde + L-Glutamate (R02283, EC 2.6.1.11). Catalysed by acetylornithine/N-succinyldiaminopimelate aminotransferase: argD (LACPI_1363).
5. N-Acetylornithine => L-Ornithine. N-Acetylornithine + L-Glutamate <=> L-Ornithine + N-Acetyl-L-glutamate (R02282, EC 2.3.1.35). Catalysed by glutamate N-acetyltransferase / amino-acid N-acetyltransferase: argJ.

Serine biosynthesis, glycerate-3P => serine (module M00020, complete in this genome)
1. 3-Phospho-D-glycerate <=> 3-Phosphonooxypyruvate. 3-Phospho-D-glycerate + NAD+ <=> 3-Phosphonooxypyruvate + NADH + H+ (R01513, EC 1.1.1.95). Catalysed by D-3-phosphoglycerate dehydrogenase / 2-oxoglutarate reductase: LACPI_1612.
2. 3-Phosphonooxypyruvate <=> O-Phospho-L-serine. O-Phospho-L-serine + 2-Oxoglutarate <=> 3-Phosphonooxypyruvate + L-Glutamate (R04173, EC 2.6.1.52). Catalysed by phosphoserine aminotransferase: serC (LACPI_1613).
3. O-Phospho-L-serine => L-Serine. O-Phospho-L-serine + H2O <=> L-Serine + Orthophosphate (R00582, EC 3.1.3.3). Catalysed by phosphoserine phosphatase: serB (LACPI_0029); phosphoserine phosphatase: ysaA (LACPI_0945).

Citrate cycle, first carbon oxidation, oxaloacetate => 2-oxoglutarate (module M00010, complete in this genome)
1. Oxaloacetate + Acetyl-CoA => Citrate. Citrate + CoA <=> Acetyl-CoA + H2O + Oxaloacetate (R00351, EC 2.3.3.1). Catalysed by citrate synthase: LACPI_1331.
2. Citrate => Isocitrate. Citrate <=> cis-Aconitate + H2O (R01325, EC 4.2.1.3). Catalysed by aconitate hydratase: citB (LACPI_1330). Then: Isocitrate <=> cis-Aconitate + H2O (R01900, EC 4.2.1.3). Catalysed by aconitate hydratase: citB. Alternatively: Citrate <=> Isocitrate (R01324, EC 4.2.1.3). Catalysed by aconitate hydratase: citB.
3. Isocitrate => 2-Oxoglutarate. Isocitrate + NADP+ <=> Oxalosuccinate + NADPH + H+ (R01899, EC 1.1.1.42). Catalysed by isocitrate dehydrogenase: LACPI_1329. Then: Oxalosuccinate <=> 2-Oxoglutarate + CO2 (R00268, EC 1.1.1.42). Catalysed by isocitrate dehydrogenase: LACPI_1329. Alternatively: Isocitrate + NADP+ <=> 2-Oxoglutarate + CO2 + NADPH + H+ (R00267, EC 1.1.1.42). Catalysed by isocitrate dehydrogenase: LACPI_1329.

Proline biosynthesis, glutamate => proline (module M00015, complete in this genome)
1. L-Glutamate => L-Glutamyl 5-phosphate. ATP + L-Glutamate <=> ADP + L-Glutamyl 5-phosphate (R00239, EC 2.7.2.11). Catalysed by glutamate 5-kinase: proB (LACPI_0937).
2. L-Glutamyl 5-phosphate => L-Glutamate 5-semialdehyde. L-Glutamate 5-semialdehyde + Orthophosphate + NADP+ <=> L-Glutamyl 5-phosphate + NADPH + H+ (R03313, EC 1.2.1.41). Catalysed by glutamate-5-semialdehyde dehydrogenase: proA (LACPI_0940).
3. L-Glutamate 5-semialdehyde => (S)-1-Pyrroline-5-carboxylate. L-Glutamate 5-semialdehyde <=> (S)-1-Pyrroline-5-carboxylate + H2O (R03314). Non-enzymatic.
4. (S)-1-Pyrroline-5-carboxylate => L-Proline. L-Proline + NADP+ <=> (S)-1-Pyrroline-5-carboxylate + NADPH + H+ (R01251, EC 1.5.1.2). Catalysed by pyrroline-5-carboxylate reductase: LACPI_2057.

Arginine biosynthesis, ornithine => arginine (module M00844, complete in this genome)
1. Carbamoyl phosphate + L-Ornithine => L-Citrulline. Carbamoyl phosphate + L-Ornithine <=> Orthophosphate + L-Citrulline (R01398, EC 2.1.3.3). Catalysed by ornithine carbamoyltransferase: arcB (LACPI_1653).
2. L-Citrulline + L-Aspartate => N-(L-Arginino)succinate. ATP + L-Citrulline + L-Aspartate <=> AMP + Diphosphate + N-(L-Arginino)succinate (R01954, EC 6.3.4.5). Catalysed by argininosuccinate synthase: argG (LACPI_0307).
3. N-(L-Arginino)succinate => L-Arginine + Fumarate. N-(L-Arginino)succinate <=> Fumarate + L-Arginine (R01086, EC 4.3.2.1). Catalysed by argininosuccinate lyase: argH (LACPI_0308).

Cysteine biosynthesis, serine => cysteine (module M00021, complete in this genome)
1. L-Serine => O-Acetyl-L-serine. L-Serine + Acetyl-CoA <=> O-Acetyl-L-serine + CoA (R00586, EC 2.3.1.30). Catalysed by serine O-acetyltransferase: LACPI_0596.
2. O-Acetyl-L-serine + Hydrogen sulfide => L-Cysteine. O-Acetyl-L-serine + Hydrogen sulfide <=> L-Cysteine + Acetate (R00897, EC 2.5.1.47). Catalysed by cysteine synthase: LACPI_0469.

Lysine biosynthesis, acetyl-DAP pathway, aspartate => lysine (module M00525, partly present)
1. L-Aspartate => 4-Phospho-L-aspartate. Reaction R00480 (LACPI_1650), as in step 1 of module M00017.
2. 4-Phospho-L-aspartate => L-Aspartate 4-semialdehyde. Reaction R02291 (LACPI_1013), as in step 2 of module M00017.
3. L-Aspartate 4-semialdehyde => (2S,4S)-4-Hydroxy-2,3,4,5-tetrahydrodipicolinate. L-Aspartate 4-semialdehyde + Pyruvate <=> (2S,4S)-4-Hydroxy-2,3,4,5-tetrahydrodipicolinate + H2O (R10147, EC 4.3.3.7). Catalysed by 4-hydroxy-tetrahydrodipicolinate synthase: LACPI_1016.
4. (2S,4S)-4-Hydroxy-2,3,4,5-tetrahydrodipicolinate => 2,3,4,5-Tetrahydrodipicolinate. 2,3,4,5-Tetrahydrodipicolinate + NAD+ + H2O <=> (2S,4S)-4-Hydroxy-2,3,4,5-tetrahydrodipicolinate + NADH + H+ (R04198, EC 1.17.1.8). Catalysed by 4-hydroxy-tetrahydrodipicolinate reductase: dapB (LACPI_1087). Alternatively: 2,3,4,5-Tetrahydrodipicolinate + NADP+ + H2O <=> (2S,4S)-4-Hydroxy-2,3,4,5-tetrahydrodipicolinate + NADPH + H+ (R04199, EC 1.17.1.8). Catalysed by 4-hydroxy-tetrahydrodipicolinate reductase: dapB.
5. 2,3,4,5-Tetrahydrodipicolinate => N-Acetyl-L-2-amino-6-oxopimelate. Reaction R04364. No gene is listed for this step.
6. N-Acetyl-L-2-amino-6-oxopimelate => N6-Acetyl-LL-2,6-diaminoheptanedioate. N6-Acetyl-LL-2,6-diaminoheptanedioate + 2-Oxoglutarate <=> N-Acetyl-L-2-amino-6-oxopimelate + L-Glutamate (R04467, EC 2.6.1.-). Catalysed by aminotransferase: LACPI_0061.
7. N6-Acetyl-LL-2,6-diaminoheptanedioate => LL-2,6-Diaminoheptanedioate. N6-Acetyl-LL-2,6-diaminoheptanedioate + H2O <=> Acetate + LL-2,6-Diaminoheptanedioate (R02733, EC 3.5.1.47). Catalysed by N-acetyldiaminopimelate deacetylase: LACPI_0182.
8. LL-2,6-Diaminoheptanedioate => meso-2,6-Diaminoheptanedioate. Reaction R02735. No gene is listed for this step.
9. meso-2,6-Diaminoheptanedioate => L-Lysine. meso-2,6-Diaminoheptanedioate <=> L-Lysine + CO2 (R00451, EC 4.1.1.20). Catalysed by diaminopimelate decarboxylase: LACPI_1182.

Lysine biosynthesis, succinyl-DAP pathway, aspartate => lysine (module M00016, partly present)
1. L-Aspartate => 4-Phospho-L-aspartate. Reaction R00480 (LACPI_1650), as in step 1 of module M00017.
2. 4-Phospho-L-aspartate => L-Aspartate 4-semialdehyde. Reaction R02291 (LACPI_1013), as in step 2 of module M00017.
3. L-Aspartate 4-semialdehyde => (2S,4S)-4-Hydroxy-2,3,4,5-tetrahydrodipicolinate. Reaction R10147 (LACPI_1016), as in step 3 of module M00525.
4. (2S,4S)-4-Hydroxy-2,3,4,5-tetrahydrodipicolinate => 2,3,4,5-Tetrahydrodipicolinate. Reaction R04198 (dapB), as in step 4 of module M00525. Alternatively: Reaction R04199 (dapB), as in step 4 of module M00525.
5. 2,3,4,5-Tetrahydrodipicolinate => N-Succinyl-2-L-amino-6-oxoheptanedioate. Succinyl-CoA + 2,3,4,5-Tetrahydrodipicolinate + H2O <=> CoA + N-Succinyl-2-L-amino-6-oxoheptanedioate (R04365, EC 2.3.1.117). Catalysed by 2,3,4,5-tetrahydropyridine-2,6-dicarboxylate N-succinyltransferase: dapH (LACPI_0181).
6. N-Succinyl-2-L-amino-6-oxoheptanedioate => N-Succinyl-LL-2,6-diaminoheptanedioate. N-Succinyl-LL-2,6-diaminoheptanedioate + 2-Oxoglutarate <=> N-Succinyl-2-L-amino-6-oxoheptanedioate + L-Glutamate (R04475, EC 2.6.1.17). Catalysed by acetylornithine/N-succinyldiaminopimelate aminotransferase: argD.
7. N-Succinyl-LL-2,6-diaminoheptanedioate => LL-2,6-Diaminoheptanedioate. Reaction R02734. No gene is listed for this step.
8. LL-2,6-Diaminoheptanedioate => meso-2,6-Diaminoheptanedioate. Reaction R02735. No gene is listed for this step.
9. meso-2,6-Diaminoheptanedioate => L-Lysine. Reaction R00451 (LACPI_1182), as in step 9 of module M00525.

Shikimate pathway, phosphoenolpyruvate + erythrose-4P => chorismate (module M00022, partly present)
1. Phosphoenolpyruvate + D-Erythrose 4-phosphate => 2-Dehydro-3-deoxy-D-arabino-heptonate 7-phosphate. Phosphoenolpyruvate + D-Erythrose 4-phosphate + H2O <=> 2-Dehydro-3-deoxy-D-arabino-heptonate 7-phosphate + Orthophosphate (R01826, EC 2.5.1.54). Catalysed by 3-deoxy-7-phosphoheptulonate synthase: LACPI_2024, LACPI_2025.
2. 2-Dehydro-3-deoxy-D-arabino-heptonate 7-phosphate => 3-Dehydroquinate. 2-Dehydro-3-deoxy-D-arabino-heptonate 7-phosphate <=> 3-Dehydroquinate + Orthophosphate (R03083, EC 4.2.3.4). Catalysed by 3-dehydroquinate synthase: aroB (LACPI_1122).
3. 3-Dehydroquinate => 3-Dehydroshikimate. 3-Dehydroquinate <=> 3-Dehydroshikimate + H2O (R03084, EC 4.2.1.10). Catalysed by 3-dehydroquinate dehydratase I: LACPI_1097.
4. 3-Dehydroshikimate => Shikimate. Reaction R02413. No gene is listed for this step.
5. Shikimate => Shikimate 3-phosphate. ATP + Shikimate <=> ADP + Shikimate 3-phosphate (R02412, EC 2.7.1.71). Catalysed by shikimate kinase: LACPI_1172.
6. Shikimate 3-phosphate => 5-O-(1-Carboxyvinyl)-3-phosphoshikimate. Phosphoenolpyruvate + Shikimate 3-phosphate <=> Orthophosphate + 5-O-(1-Carboxyvinyl)-3-phosphoshikimate (R03460, EC 2.5.1.19). Catalysed by 3-phosphoshikimate 1-carboxyvinyltransferase: aroA (LACPI_1125).
7. 5-O-(1-Carboxyvinyl)-3-phosphoshikimate => Chorismate. 5-O-(1-Carboxyvinyl)-3-phosphoshikimate <=> Chorismate + Orthophosphate (R01714, EC 4.2.3.5). Catalysed by chorismate synthase: aroC (LACPI_1123).

Pentose phosphate pathway, non-oxidative phase, fructose-6P => ribose-5P (module M00007, partly present)
1. D-Fructose 6-phosphate + D-Glyceraldehyde 3-phosphate <=> D-Erythrose 4-phosphate + D-Xylulose 5-phosphate (R01067, EC 2.2.1.1). Catalysed by transketolase: LACPI_0142, LACPI_0143, LACPI_1008, LACPI_1283, LACPI_1284.
2. D-Erythrose 4-phosphate + D-Fructose 6-phosphate <=> Sedoheptulose 7-phosphate + D-Glyceraldehyde 3-phosphate. Reaction R08575. No gene is listed for this step.
3. Sedoheptulose 7-phosphate + D-Glyceraldehyde 3-phosphate <=> D-Ribose 5-phosphate + D-Xylulose 5-phosphate (R01641, EC 2.2.1.1). Catalysed by transketolase: LACPI_0142, LACPI_0143, LACPI_1008, LACPI_1283, LACPI_1284.
4. D-Xylulose 5-phosphate <=> D-Ribulose 5-phosphate. D-Ribulose 5-phosphate <=> D-Xylulose 5-phosphate (R01529, EC 5.1.3.1). Catalysed by ribulose-phosphate 3-epimerase: rpe (LACPI_0571).
5. D-Ribulose 5-phosphate <=> D-Ribose 5-phosphate. D-Ribose 5-phosphate <=> D-Ribulose 5-phosphate (R01056, EC 5.3.1.6). Catalysed by ribose 5-phosphate isomerase A: rpiA (LACPI_2032); ribose 5-phosphate isomerase B: ywlF (LACPI_1907).

Phenylalanine biosynthesis, chorismate => phenylpyruvate => phenylalanine (module M00024, partly present)
1. Chorismate <=> Prephenate (R01715, EC 5.4.99.5). Catalysed by chorismate mutase: LACPI_0365.
2. Prephenate => Phenylpyruvate. Prephenate <=> Phenylpyruvate + H2O + CO2 (R01373, EC 4.2.1.51). Catalysed by prephenate dehydratase: LACPI_1173.
3. Phenylpyruvate => L-Phenylalanine. L-Phenylalanine + 2-Oxoglutarate <=> Phenylpyruvate + L-Glutamate (R00694, EC 2.6.1.9). Catalysed by histidinol-phosphate aminotransferase: hisC.

Tyrosine biosynthesis, chorismate => HPP => tyrosine (module M00025, partly present)
1. Chorismate => Prephenate. Reaction R01715 (LACPI_0365), as in step 1 of module M00024.
2. Prephenate => 3-(4-Hydroxyphenyl)pyruvate. Prephenate + NAD+ <=> 3-(4-Hydroxyphenyl)pyruvate + CO2 + NADH + H+ (R01728, EC 1.3.1.12). Catalysed by prephenate dehydrogenase: tyrA (LACPI_1124).
3. 3-(4-Hydroxyphenyl)pyruvate => L-Tyrosine. L-Tyrosine + 2-Oxoglutarate <=> 3-(4-Hydroxyphenyl)pyruvate + L-Glutamate (R00734, EC 2.6.1.9). Catalysed by histidinol-phosphate aminotransferase: hisC.

Isoleucine biosynthesis, pyruvate => 2-oxobutanoate (module M00535, partly present)
1. Pyruvate => (R)-2-Methylmalate. Reaction R07399. No gene is listed for this step.
2. (R)-2-Methylmalate => 2-Methylmaleate. (R)-2-Methylmalate <=> 2-Methylmaleate + H2O (R03896, EC 4.2.1.35). Catalysed by 3-isopropylmalate/(R)-2-methylmalate dehydratase large subunit: leuC (LACPI_0498); 3-isopropylmalate/(R)-2-methylmalate dehydratase small subunit: leuD (LACPI_0499).
3. 2-Methylmaleate => D-erythro-3-Methylmalate. 2-Methylmaleate + H2O <=> D-erythro-3-Methylmalate (R03898, EC 4.2.1.35). Catalysed by 3-isopropylmalate/(R)-2-methylmalate dehydratase large subunit: leuC; 3-isopropylmalate/(R)-2-methylmalate dehydratase small subunit: leuD.
4. D-erythro-3-Methylmalate => 2-Oxobutanoate. 2-Oxobutanoate + CO2 + NADH + H+ <=> D-erythro-3-Methylmalate + NAD+ (R00994, EC 1.1.1.85). Catalysed by 3-isopropylmalate dehydrogenase: leuB (LACPI_0496).

Cysteine biosynthesis, methionine => cysteine (module M00609, partly present)
1. L-Methionine => S-Adenosyl-L-methionine. Orthophosphate + Diphosphate + S-Adenosyl-L-methionine <=> ATP + L-Methionine + H2O (R00177, EC 2.5.1.6). Catalysed by S-adenosylmethionine synthetase: LACPI_1812.
2. S-Adenosyl-L-methionine => S-Adenosyl-L-homocysteine. Reaction R10404. No gene is listed for this step.
3. S-Adenosyl-L-homocysteine => S-Ribosyl-L-homocysteine. S-Adenosyl-L-homocysteine + H2O <=> S-Ribosyl-L-homocysteine + Adenine (R00194, EC 3.2.2.9). Catalysed by adenosylhomocysteine nucleosidase: mtnN (LACPI_2053).
4. S-Ribosyl-L-homocysteine => L-Homocysteine. S-Ribosyl-L-homocysteine <=> (S)-4,5-Dihydroxypentane-2,3-dione + L-Homocysteine (R01291, EC 4.4.1.21). Catalysed by S-ribosylhomocysteine lyase: luxS (LACPI_0159).
5. L-Homocysteine => L-Cystathionine. Reaction R10305. No gene is listed for this step.
6. L-Cystathionine => L-Cysteine. Reaction R01001. No gene is listed for this step.

Formaldehyde assimilation, ribulose monophosphate pathway (module M00345, partly present)
1. D-Ribulose 5-phosphate + Formaldehyde <=> D-arabino-Hex-3-ulose 6-phosphate. Reaction R05338. No gene is listed for this step.
2. D-arabino-Hex-3-ulose 6-phosphate <=> D-Fructose 6-phosphate. Reaction R05339. No gene is listed for this step.
3. D-Fructose 6-phosphate <=> D-Fructose 1,6-bisphosphate. ATP + D-Fructose 6-phosphate <=> ADP + D-Fructose 1,6-bisphosphate (R00756, EC 2.7.1.11). Catalysed by 6-phosphofructokinase 1: pfkA (LACPI_1267).
4. D-Fructose 1,6-bisphosphate <=> D-Glyceraldehyde 3-phosphate. D-Fructose 1,6-bisphosphate <=> Glycerone phosphate + D-Glyceraldehyde 3-phosphate (R01068, EC 4.1.2.13). Catalysed by fructose-bisphosphate aldolase, class II: gatY (LACPI_0926), fba (LACPI_1728).

Further reactions
* L-Threonine => 2-Oxobutanoate. L-Threonine <=> 2-Oxobutanoate + Ammonia (R00996, EC 4.3.1.19). Catalysed by threonine dehydratase: ilvA (LACPI_0283).
* O-Phospho-L-homoserine => L-Threonine. O-Phospho-L-homoserine + H2O <=> L-Threonine + Orthophosphate (R01466, EC 4.2.3.1). Catalysed by threonine synthase: LACPI_0245.
* L-Arogenate => L-Phenylalanine. L-Arogenate <=> L-Phenylalanine + H2O + CO2 (R00691, EC 4.2.1.51). Catalysed by prephenate dehydratase: LACPI_1173.
* D-Ribose 5-phosphate => 5-Phospho-alpha-D-ribose 1-diphosphate. ATP + D-Ribose 5-phosphate <=> AMP + 5-Phospho-alpha-D-ribose 1-diphosphate (R01049, EC 2.7.6.1). Catalysed by ribose-phosphate pyrophosphokinase: prs2 (LACPI_0593), prs1 (LACPI_1601).
* Pyruvate => Oxaloacetate. ATP + Pyruvate + HCO3- <=> ADP + Orthophosphate + Oxaloacetate (R00344, EC 6.4.1.1). Catalysed by pyruvate carboxylase: LACPI_1730.
* 3-Methyl-2-oxobutanoic acid => alpha-Isopropylmalate. alpha-Isopropylmalate + CoA <=> Acetyl-CoA + 3-Methyl-2-oxobutanoic acid + H2O (R01213, EC 2.3.3.13). Catalysed by 2-isopropylmalate synthase: leuA (LACPI_0495).
* alpha-Isopropylmalate => (2R,3S)-3-Isopropylmalate. (2R,3S)-3-Isopropylmalate <=> alpha-Isopropylmalate (R10170, EC 4.2.1.33). Catalysed by 3-isopropylmalate/(R)-2-methylmalate dehydratase large subunit: leuC; 3-isopropylmalate/(R)-2-methylmalate dehydratase small subunit: leuD.
* (2R,3S)-3-Isopropylmalate => 4-Methyl-2-oxopentanoate. (2R,3S)-3-Isopropylmalate + NAD+ <=> 4-Methyl-2-oxopentanoate + CO2 + NADH + H+ (R10052, EC 1.1.1.85). Catalysed by 3-isopropylmalate dehydrogenase: leuB.
* L-Glutamate => L-Glutamine. ATP + L-Glutamate + Ammonia <=> ADP + Orthophosphate + L-Glutamine (R00253, EC 6.3.1.2). Catalysed by glutamine synthetase: glnA (LACPI_0362), LACPI_0363.
* L-Glutamine => L-Glutamate. 2 L-Glutamate + NADP+ <=> L-Glutamine + 2-Oxoglutarate + NADPH + H+ (R00114, EC 1.4.1.13). Catalysed by glutamate synthase (NADPH) large chain: gltA (LACPI_1597); glutamate synthase (NADPH) small chain: gltB (LACPI_1596).
* Glycine <=> L-Serine. 5,10-Methylenetetrahydrofolate + Glycine + H2O <=> Tetrahydrofolate + L-Serine (R00945, EC 2.1.2.1). Catalysed by glycine hydroxymethyltransferase: glyA (LACPI_0747).
* L-Serine => Pyruvate. L-Serine <=> Pyruvate + Ammonia (R00220, EC 4.3.1.17, 4.3.1.19). Catalysed by L-serine dehydratase: LACPI_0866, LACPI_0867; threonine dehydratase: ilvA.
* 2-Oxoglutarate <=> L-Glutamate. L-Alanine + 2-Oxoglutarate <=> Pyruvate + L-Glutamate (R00258, EC 2.6.1.2). Catalysed by alanine-synthesizing transaminase: alaA (LACPI_0317).
* (S)-1-Pyrroline-5-carboxylate => L-Proline. L-Proline + NAD+ <=> (S)-1-Pyrroline-5-carboxylate + NADH + H+ (R01248, EC 1.5.1.2). Catalysed by pyrroline-5-carboxylate reductase: LACPI_2057.
* O-Phospho-L-serine => L-Cysteine. O-Phospho-L-serine + Hydrogen sulfide <=> L-Cysteine + Orthophosphate (R07274, EC 2.5.1.47). Catalysed by cysteine synthase: LACPI_0469.
* L-Histidinol => L-Histidine. L-Histidinol + 2 NAD+ + H2O <=> L-Histidine + 2 NADH + 2 H+ (R01158, EC 1.1.1.23). Catalysed by histidinol dehydrogenase: hisD.
* L-Leucine <=> 4-Methyl-2-oxopentanoate. L-Leucine + 2-Oxoglutarate <=> 4-Methyl-2-oxopentanoate + L-Glutamate (R01090, EC 2.6.1.42). Catalysed by branched-chain amino acid aminotransferase: ilvE.

Modules complete in this genome
* Valine/isoleucine biosynthesis, pyruvate => valine / 2-oxobutanoate => isoleucine (M00019)
* Serine biosynthesis, glycerate-3P => serine (M00020)
* Cysteine biosynthesis, serine => cysteine (M00021)
* Tryptophan biosynthesis, chorismate => tryptophan (M00023)
* Histidine biosynthesis, PRPP => histidine (M00026)
* Ornithine biosynthesis, glutamate => ornithine (M00028)
* Citrate cycle, first carbon oxidation, oxaloacetate => 2-oxoglutarate (M00010)
* Glycolysis, core module involving three-carbon compounds (M00002)
* PRPP biosynthesis, ribose-5P => PRPP (M00005)
* Proline biosynthesis, glutamate => proline (M00015)
* Methionine biosynthesis, aspartate => homoserine => methionine (M00017)
* Threonine biosynthesis, aspartate => homoserine => threonine (M00018)
* Isoleucine biosynthesis, threonine => 2-oxobutanoate => isoleucine (M00570)
* Leucine biosynthesis, 2-oxoisovalerate => 2-oxoisocaproate (M00432)
* Arginine biosynthesis, ornithine => arginine (M00844)
